Valine, leucine and isoleucine degradation in Microcystis aeruginosa PCC 7941
Subsystem of Microcystis_aeruginosa_PCC_7941_net_KBase_model (jackmeersman/ComputationalBiologyResearch), a genome-scale metabolic model of Microcystis aeruginosa PCC 7941. It holds 5 reactions and 3 genes.
The model file names no subsystems; reactions are grouped by the subsystem or pathway that their identifiers have in BiGG, VMH, KEGG or MetaCyc, so a group may be only a fragment of its pathway.

1. L-Isoleucine:2-oxoglutarate aminotransferase (rxn01575_c0), EC 2.6.1.42
   2-Oxoglutarate + L-Isoleucine ⇌ L-Glutamate + 3MOP  (cytosol_0)
   Genes: kb|g.26112.CDS.2313

2. L-Valine:2-oxoglutarate aminotransferase (rxn00903_c0), EC 2.6.1.42, 2.6.1.6
   2-Oxoglutarate + L-Valine ⇌ L-Glutamate + 3-Methyl-2-oxobutanoate  (cytosol_0)
   Genes: kb|g.26112.CDS.2313

3. L-Leucine:2-oxoglutarate aminotransferase (rxn00806_c0), EC 2.6.1.42, 2.6.1.6, 2.6.1.67
   2-Oxoglutarate + L-Leucine ⇌ L-Glutamate + 4MOP  (cytosol_0)
   Genes: kb|g.26112.CDS.2313

4. (2S)-alpha-Leucine 2,3-aminomutase (rxn00807_c0), EC 5.4.3.7
   L-Leucine ⇌ L-beta-Leucine  (cytosol_0)
   Genes: kb|g.26112.CDS.1163

5. acetyl CoA propanoyl CoA 2 C acetyltransferase (rxn00676_c0), EC 2.3.1.16, 2.3.1.9
   Acetyl-CoA + Propionyl-CoA ⇌ CoA + 2-Methylacetoacetyl-CoA  (cytosol_0)
   Genes: kb|g.26112.CDS.456